Cardiolipin Biosynthesis CL(16:0/16:1(9Z)/22:5(4Z,7Z,10Z,13Z,16Z)/22:5(7Z,10Z,13Z,16Z,19Z)) (SMP0092563, PW093584)

Organism: Rattus norvegicus
Category: Metabolic

Description
Cardiolipin (CL) is an important component of the inner mitochondrial membrane where it constitutes about 20% of the total lipid composition. It is essential for the optimal function of numerous enzymes that are involved in mitochondrial energy metabolism (Wikipedia). Cardiolipin biosynthesis occurs mainly in the mitochondria, but there also exists an alternative synthesis route for CDP-diacylglycerol that takes place in the endoplasmic reticulum. This second route may supplement this pathway. All membrane-localized enzymes are coloured dark green in the image. First, dihydroxyacetone phosphate (or glycerone phosphate) from glycolysis is used by the cytosolic enzyme glycerol-3-phosphate dehydrogenase [NAD(+)] to synthesize sn-glycerol 3-phosphate. Second, the mitochondrial outer membrane enzyme glycerol-3-phosphate acyltransferase esterifies an acyl-group to the sn-1 position of sn-glycerol 3-phosphate to form 1-acyl-sn-glycerol 3-phosphate (lysophosphatidic acid or LPA). Third, the enzyme 1-acyl-sn-glycerol-3-phosphate acyltransferase converts LPA into phosphatidic acid (PA or 1,2-diacyl-sn-glycerol 3-phosphate) by esterifying an acyl-group to the sn-2 position of the glycerol backbone. PA is then transferred to the inner mitochondrial membrane to continue cardiolipin synthesis. Fourth, magnesium-dependent phosphatidate cytidylyltransferase catalyzes the conversion of PA into CDP-diacylglycerol. Fifth, CDP-diacylglycerol--glycerol-3-phosphate 3-phosphatidyltransferase synthesizes phosphatidylglycerophosphate (PGP). Sixth, phosphatidylglycerophosphatase and protein-tyrosine phosphatase dephosphorylates PGP to form phosphatidylglycerol (PG). Last, cardiolipin synthase catalyzes the synthesis of cardiolipin by transferring a phosphatidyl group from a second CDP-diacylglycerol to PG. It requires a divalent metal cation cofactor.

Proteins
Phosphatidate cytidylyltransferase (Cds2, G3V8W2); Phosphatidylglycerophosphatase and protein-tyrosine phosphatase 1 (Ptpmt1, G3V7B6); CDP-diacylglycerol--glycerol-3-phosphate 3-phosphatidyltransferase (Pgs1, D4A5W8); Cardiolipin synthase (CMP-forming) (Crls1, Q5U2V5); Glycerol-3-phosphate dehydrogenase [NAD(+)] (Gpd1l, D3ZAP9); Glycerol-3-phosphate acyltransferase 2, mitochondrial (Gpat2, D3ZI76); 1-acylglycerol-3-phosphate O-acyltransferase 1

Metabolites
CDP-DG(16:0/16:1(9Z)); CDP-DG(22:5(4Z,7Z,10Z,13Z,16Z)/22:5(7Z,10Z,13Z,16Z,19Z)); CL(16:0/16:1(9Z)/22:5(4Z,7Z,10Z,13Z,16Z)/22:5(7Z,10Z,13Z,16Z,19Z)); Coenzyme A; Cytidine monophosphate; Cytidine triphosphate; Dihydroxyacetone phosphate; Glycerol 3-phosphate; Hydrogen Ion; LPA(16:0/0:0); NAD; NADH; PA(16:0/16:1(9Z)); PG(16:0/16:1(9Z)); PGP(16:0/16:1(9Z)); Palmitoleyl-CoA; Palmityl-CoA; Phosphate; Pyrophosphate; Water

Steps
1. NADH + Dihydroxyacetone phosphate + Hydrogen Ion => NAD + Glycerol 3-phosphate; enzyme: Glycerol-3-phosphate dehydrogenase [NAD(+)], cytoplasmic (Gpd1l)
2. Palmityl-CoA + Glycerol 3-phosphate => Coenzyme A + LPA(16:0/0:0); enzyme: Glycerol-3-phosphate acyltransferase 2, mitochondrial (Gpat2)
3. LPA(16:0/0:0) + Palmitoleyl-CoA => Coenzyme A + PA(16:0/16:1(9Z)); enzyme: 1-acylglycerol-3-phosphate O-acyltransferase 1
4. Transport: PA(16:0/16:1(9Z)) [Mitochondrial Outer Membrane] => PA(16:0/16:1(9Z)) [Mitochondrial Inner Membrane]
5. Cytidine triphosphate + PA(16:0/16:1(9Z)) => CDP-DG(16:0/16:1(9Z)) + Pyrophosphate; enzyme: Phosphatidate cytidylyltransferase (Cds2); EC 2.7.7.41
6. CDP-DG(16:0/16:1(9Z)) + Glycerol 3-phosphate => PGP(16:0/16:1(9Z)) + Cytidine monophosphate; enzyme: CDP-diacylglycerol--glycerol-3-phosphate 3-phosphatidyltransferase (Pgs1); EC 2.7.8.5
7. PGP(16:0/16:1(9Z)) + Water => PG(16:0/16:1(9Z)) + Phosphate; enzyme: Phosphatidylglycerophosphatase and protein-tyrosine phosphatase 1 (Ptpmt1)
8. PG(16:0/16:1(9Z)) + CDP-DG(22:5(4Z,7Z,10Z,13Z,16Z)/22:5(7Z,10Z,13Z,16Z,19Z)) => Cytidine monophosphate + CL(16:0/16:1(9Z)/22:5(4Z,7Z,10Z,13Z,16Z)/22:5(7Z,10Z,13Z,16Z,19Z)); enzyme: Cardiolipin synthase (CMP-forming) (Crls1)

Linked pathways
Glycolysis via Dihydroxyacetone phosphate